729.347 (emmamglass/PATHGENN): Glycolysis / Gluconeogenesis
Organism: Parahaemophilus parainfluenzae
28 reactions and 32 genes.
The model file names no subsystems; reactions are grouped by the subsystem or pathway that their identifiers have in BiGG, VMH, KEGG or MetaCyc, so a group may be only a fragment of its pathway.
The model names genes by KEGG entries, such as hpr:PARA_19860. These are probably homologs, not this organism's own genes.

1. Protein-N(pai)-phosphohistidine:sugar N(pai)-phosphotransferase (rxn06678_c), EC 2.7.1.69
   Salicin + Protein N-pros-phosphohistidine ⇌ Salicin-6P + Protein histidine  (cytosol)
   Genes: hpr:PARA_19860

2. Protein-N(pai)-phosphohistidine:sugar N(pai)-phosphotransferase (rxn15363_c), EC 2.7.1.69
   ALPHA-D-GLUCOSE + Protein N-pros-phosphohistidine ⇌ 6-O-phosphonato-alpha-D-glucopyranose + Protein histidine  (cytosol)
   Genes: hpr:PARA_19860 or hpr:PARA_11360

3. Protein-N(pai)-phosphohistidine:sugar N(pai)-phosphotransferase (rxn06860_c), EC 2.7.1.69
   Ursin + Protein N-pros-phosphohistidine ⇌ Arbutin-6P + Protein histidine  (cytosol)
   Genes: hpr:PARA_19860

4. ATP:alpha-D-glucose 6-phosphotransferase (rxn38359_c), EC 2.7.1.1, 2.7.1.2
   ATP + ALPHA-D-GLUCOSE ⇌ ADP + H+ + 6-O-phosphonato-alpha-D-glucopyranose  (cytosol)
   Genes: jag:GJA_2998

5. RXN-6182 (rxn38399_c), EC 5.3.1.9
   6-O-phosphonato-alpha-D-glucopyranose ⇌ 6-O-phosphonato-beta-D-fructofuranose  (cytosol)
   Genes: hpr:PARA_15140

6. 6-phosphofructokinase (rxn38004_c), EC 2.7.1.11
   6-O-phosphonato-beta-D-fructofuranose + ATP ⇌ 1,6-di-O-phosphonato-beta-D-fructofuranose + ADP + H+  (cytosol)
   Genes: hpr:PARA_09800

7. D-fructose 1,6-diphosphatase (rxn30665_c), EC 3.1.3.11
   H2O + 1,6-di-O-phosphonato-beta-D-fructofuranose ⇌ Phosphate + 6-O-phosphonato-beta-D-fructofuranose  (cytosol)
   Genes: hpr:PARA_18310 or hpr:PARA_05880

8. 1,6-Diphosphofructose aldolase (rxn38097_c), EC 4.1.2.13
   1,6-di-O-phosphonato-beta-D-fructofuranose ⇌ Glycerone-phosphate + Glyceraldehyde3-phosphate  (cytosol)
   Genes: hpr:PARA_08440

9. Triosephosphate Isomerase (rxn33035_c), EC 5.3.1.1
   Glyceraldehyde3-phosphate ⇌ Glycerone-phosphate  (cytosol)
   Genes: avt:NCTC3438_00295

10. 3-phosphoglyceraldehyde dehydrogenase (rxn38113_c), EC 1.2.1.12, 1.2.1.59
   NAD + Phosphate + Glyceraldehyde3-phosphate ⇌ 1,3-Bisphospho-D-glycerate + NADH + H+  (cytosol)
   Genes: hpr:PARA_00010

11. 3-PGK (rxn38257_c), EC 2.7.2.3
   ATP + 3-Phosphoglycerate ⇌ ADP + 1,3-Bisphospho-D-glycerate  (cytosol)
   Genes: dsd:GD606_04755 or hpr:PARA_08450

12. ALCOHOL-DEHYDROG-RXN (rxn38034_c), EC 1.1.1.1, 1.1.1.71
   Ethanol + NAD ⇌ Acetaldehyde + NADH + H+  (cytosol)
   Genes: hpaa:E5Q53_10180

13. Aldehyde Dehydrogenase, Putative (Aldh) (rxn31362_c), EC 1.2.1.3, 1.2.1.5
   H2O + NAD + Acetaldehyde ⇌ NADH + Acetate + 2 H+  (cytosol)
   Genes: aseg:NCTC10977_01488

14. Alpha-D-Glucose-1-Phosphate Phosphohydrolase (rxn15095_c), EC 3.1.3.10
   H2O + Glucose-1-phosphate → Phosphate + ALPHA-D-GLUCOSE  (cytosol)
   Genes: hhz:NCTC10839_00224

15. Phosphoglucomutase (rxn33867_c), EC 5.4.2.2, 5.4.2.5
   Glucose-1-phosphate ⇌ D-glucose-6-phosphate  (cytosol)
   Genes: salx:SALLE_v1c03860

16. Glucose-6-Phosphate Isomerase (rxn34220_c), EC 5.1.3.15, 5.3.1.9
   D-glucose-6-phosphate ⇌ beta-D-Glucose 6-phosphate  (cytosol)
   Genes: hpr:PARA_15140 or xhy:FZ025_07170

17. Glucokinase (rxn33404_c), EC 2.7.1.1, 2.7.1.2
   beta-D-Glucose + ATP ⇌ ADP + H+ + beta-D-Glucose 6-phosphate  (cytosol)
   Genes: jag:GJA_2998

18. Glucose-6-Phosphate Isomerase (rxn33486_c), EC 5.3.1.9
   beta-D-Glucose 6-phosphate ⇌ D-fructose-6-phosphate  (cytosol)
   Genes: hpr:PARA_15140

19. ATP:oxaloacetate carboxy-lyase (transphosphorylating) (rxn35519_c), EC 4.1.1.49
   ATP + Oxaloacetate ⇌ ADP + CO2 + Phosphoenolpyruvate  (cytosol)
   Genes: hpr:PARA_03730

20. 14-3-2-protein (rxn37953_c), EC 4.2.1.11
   2-Phospho-D-glycerate ⇌ H2O + Phosphoenolpyruvate  (cytosol)
   Genes: aseg:NCTC10977_00296

21. ATP:pyruvate 2-O-phosphotransferase (rxn35242_c), EC 2.7.1.40
   ADP + Phosphoenolpyruvate + H+ ⇌ ATP + Pyruvate  (cytosol)
   Genes: hpr:PARA_15110

22. pyruvate dehydrogenase E1 component alpha subunit (rxn31361_c), EC 1.2.4.1, 2.2.1.6, 4.1.1.1
   Pyruvate + TPP + H+ → CO2 + 2-Hydroxyethyl-ThPP  (cytosol)
   Genes: hpr:PARA_05680 or hpr:PARA_05670 or hpr:PARA_14620 or hpr:PARA_14610 or hpit:NCTC13334_01348

23. 2-(alpha-Hydroxyethyl)thiamine diphosphate:lipoamide (rxn34254_c), EC 1.2.4.1
   Lipoamide + 2-Hydroxyethyl-ThPP ⇌ TPP + S-Acetyldihydrolipoamide  (cytosol)
   Genes: hpit:NCTC13334_01348

24. DIHYDLIPACETRANS-RXN (rxn38077_c), EC 2.3.1.12
   Dihydrolipoamide + Acetyl-CoA ⇌ S-Acetyldihydrolipoamide + CoA  (cytosol)
   Genes: hpr:PARA_19370

25. pyruvate synthase (rxn35453_c), EC 1.2.7.-, 1.2.7.1
   CoA + Pyruvate + 2 Oxidizedferredoxin ⇌ Acetyl-CoA + CO2 + H+ + 2 Reducedferredoxin  (cytosol)
   Genes: thb:N186_03215 or abri:DFR85_13875

26. 2-Phospho-D-glycerate 2,3-phosphomutase (rxn35234_c), EC 5.4.2.1, 5.4.2.11, 5.4.2.12
   3-Phosphoglycerate ⇌ 2-Phospho-D-glycerate  (cytosol)
   Genes: keb:GXN75_14215 or hpr:PARA_04760

27. Aldose 1-epimerase (rxn34185_c), EC 5.1.3.3
   D-Glucose ⇌ beta-D-Glucose  (cytosol)
   Genes: hpr:PARA_11210

28. Enzyme N6-(Dihydrolipoyl)Lysine:Nad+ Oxidoreductase; Dihydrolipoyl Dehydrogenase (rxn31329_c), EC 1.8.1.4
   NAD + Dihydrolipoamide-E ⇌ NADH + H+ + Enzyme N6-(lipoyl)lysine  (cytosol)
   Genes: hpaa:E5Q53_01155

Genes: hpr:PARA_00010, hpr:PARA_19860, hpr:PARA_11360, hpr:PARA_05680, hpr:PARA_05670, hpr:PARA_14620, hpr:PARA_14610, hpit:NCTC13334_01348, hpaa:E5Q53_10180, thb:N186_03215, abri:DFR85_13875, hpr:PARA_09800, hpr:PARA_19370, hpr:PARA_18310, hpr:PARA_05880, dsd:GD606_04755, hpr:PARA_08450, jag:GJA_2998, aseg:NCTC10977_00296, hpr:PARA_15140, xhy:FZ025_07170, hhz:NCTC10839_00224, aseg:NCTC10977_01488, salx:SALLE_v1c03860, hpr:PARA_03730, keb:GXN75_14215, hpr:PARA_04760, hpr:PARA_08440, avt:NCTC3438_00295, hpr:PARA_15110, hpr:PARA_11210, hpaa:E5Q53_01155